One subsystem of Path2Models BMID000000141710, a genome-scale metabolic model of Burkholderia phymatum (strain DSM 17167 / STM815): 1 reaction and 4 genes.
The model assigns no subsystems; reactions are grouped by the KEGG pathway of their KEGG reaction, so a group may be only a fragment of its pathway. Arrows are two-way because the pipeline did not curate directions.

reaction | equation | compartment | EC | gene rule | PMID
Acetyl-CoA:carbon-dioxide ligase (ADP-forming) | H(+) + malonyl-CoA(5-) + ADP + phosphate <=> acetyl-CoA(4-) + ATP + bicarbonate | intracellular | 6.4.1.2 | Bphy_1388 or Bphy_2629 or Bphy_2630 or Bphy_4377 | -

Subsystem: Tetracycline biosynthesis